Transport, periplasmatic in Escherichia coli 96 0428 (part 4 of 6)
Subsystem of AGORA2 Escherichia coli 96 0428, a genome-scale metabolic model of Escherichia coli 96 0428, version 2.01. It holds 1140 reactions.

- glycine betaine [extracellular space] <=> glycine betaine [periplasm]. glycine betaine diffusion extracellular to periplasm, no gene assigned.
- ATP [cytosol] + glycine betaine [periplasm] + H2O [cytosol] => ADP [cytosol] + glycine betaine [cytosol] + H+ [cytosol] + phosphate [cytosol]. Glycine betaine transport via ABC system, periplasmatic, no gene assigned.
- glycine betaine [periplasm] + H+ [periplasm] <=> glycine betaine [cytosol] + H+ [cytosol]. Glycine betaine transport via proton symport, reversible, periplasmatic, no gene assigned.
- Glycerol 3-phosphate [extracellular space] <=> Glycerol 3-phosphate [periplasm]. Glycerol 3-phosphate diffusion extracellular to periplasm, no gene assigned.
- ATP [cytosol] + Glycerol 3-phosphate [periplasm] + H2O [cytosol] => ADP [cytosol] + Glycerol 3-phosphate [cytosol] + H+ [cytosol] + phosphate [cytosol]. sn-Glycerol 3-phosphate transport via ABC system, periplasmatic (EC 3.6.3.20), no gene assigned.
- Glycerol 3-phosphate [periplasm] + H+ [periplasm] => Glycerol 3-phosphate [cytosol] + H+ [cytosol]. glycerol-3-phosphate transport in via proton symport irreversible, periplasmatic, no gene assigned.
- Gly-Cys [extracellular space] <=> Gly-Cys [periplasm]. Gly-Cys diffusion extracellular to periplasm, no gene assigned.
- ATP [cytosol] + Gly-Cys [periplasm] + H2O [cytosol] => ADP [cytosol] + Gly-Cys [cytosol] + H+ [cytosol] + phosphate [cytosol]. Gly-Cys ABC transporter, periplasmatic, no gene assigned.
- Glycerol [extracellular space] <=> Glycerol [periplasm]. Glycerol diffusion extracellular to periplasm, no gene assigned.
- Glycerol [cytosol] <=> Glycerol [periplasm]. Glycerol Transport via Channel, periplasmatic, no gene assigned.
- Glycyl-L-glutamine [extracellular space] <=> Glycyl-L-glutamine [periplasm]. Glycyl-L-glutamine diffusion extracellular to periplasm, no gene assigned.
- ATP [cytosol] + Glycyl-L-glutamine [periplasm] + H2O [cytosol] => ADP [cytosol] + Glycyl-L-glutamine [cytosol] + H+ [cytosol] + phosphate [cytosol]. Glycyl-L-glutamine transport via ABC system, periplasmatic, no gene assigned.
- Glycyl-L-glutamate [extracellular space] <=> Glycyl-L-glutamate [periplasm]. Glycyl-L-glutamate diffusion extracellular to periplasm, no gene assigned.
- ATP [cytosol] + Glycyl-L-glutamate [periplasm] + H2O [cytosol] => ADP [cytosol] + Glycyl-L-glutamate [cytosol] + H+ [cytosol] + phosphate [cytosol]. Glycyl-L-glutamate transport via ABC system, periplasmatic, no gene assigned.
- Glycylleucine [extracellular space] <=> Glycylleucine [periplasm]. Glycylleucine diffusion extracellular to periplasm, no gene assigned.
- Glycylleucine [periplasm] + H+ [periplasm] => Glycylleucine [cytosol] + H+ [cytosol]. Transport of Glycylleucine by the Apical Pept1 Amino Acid Transporters, periplasmatic, no gene assigned.
- Glycyl-L-methionine [extracellular space] <=> Glycyl-L-methionine [periplasm]. Glycyl-L-methionine diffusion extracellular to periplasm, no gene assigned.
- ATP [cytosol] + Glycyl-L-methionine [periplasm] + H2O [cytosol] => ADP [cytosol] + Glycyl-L-methionine [cytosol] + H+ [cytosol] + phosphate [cytosol]. Glycyl-L-methionine transport via ABC system, periplasmatic, no gene assigned.
- Glycylphenylalanine [extracellular space] <=> Glycylphenylalanine [periplasm]. Glycylphenylalanine diffusion extracellular to periplasm, no gene assigned.
- ATP [cytosol] + Glycylphenylalanine [periplasm] + H2O [cytosol] => ADP [cytosol] + Glycylphenylalanine [cytosol] + H+ [cytosol] + phosphate [cytosol]. Glycyl-L-phenylalanine transport via ABC system, periplasmatic, no gene assigned.
- Glycylproline [extracellular space] <=> Glycylproline [periplasm]. Glycylproline diffusion extracellular to periplasm, no gene assigned.
- ATP [cytosol] + Glycylproline [periplasm] + H2O [cytosol] => ADP [cytosol] + Glycylproline [cytosol] + H+ [cytosol] + phosphate [cytosol]. Glycyl-L-proline transport via ABC system, periplasmatic, no gene assigned.
- Glycyl-L-tyrosine [extracellular space] <=> Glycyl-L-tyrosine [periplasm]. Glycyl-L-tyrosine diffusion extracellular to periplasm, no gene assigned.
- ATP [cytosol] + Glycyl-L-tyrosine [periplasm] + H2O [cytosol] => ADP [cytosol] + Glycyl-L-tyrosine [cytosol] + H+ [cytosol] + phosphate [cytosol]. Glycyl-L-tyrosine transport via ABC system, periplasmatic, no gene assigned.
- Glycine [extracellular space] <=> Glycine [periplasm]. Glycine diffusion extracellular to periplasm, no gene assigned.
- Glycine [periplasm] + H+ [periplasm] <=> Glycine [cytosol] + H+ [cytosol]. Glycine Reversible Transport via Proton Symport, periplasmatic, no gene assigned.
- Gemfibrozil 1-O-Beta-Glucuronide [extracellular space] <=> Gemfibrozil 1-O-Beta-Glucuronide [periplasm]. Gemfibrozil 1-O-Beta-Glucuronide diffusion extracellular to periplasm, no gene assigned.
- Gemfibrozil 1-O-Beta-Glucuronide [periplasm] + H+ [periplasm] => Gemfibrozil 1-O-Beta-Glucuronide [cytosol] + H+ [cytosol]. Glucuronate transport in via proton symport Gemfibrozil 1-O-Beta-Glucuronide, periplasmatic, no gene assigned.
- M3 Glucuronide [extracellular space] <=> M3 Glucuronide [periplasm]. M3 Glucuronide diffusion extracellular to periplasm, no gene assigned.
- M3 Glucuronide [periplasm] + H+ [periplasm] => M3 Glucuronide [cytosol] + H+ [cytosol]. Glucuronate transport in via proton symport M3 Glucuronide, periplasmatic, no gene assigned.
- Gemfibrozil M3 (Benzoic Acid Metabolite) [cytosol] => Gemfibrozil M3 (Benzoic Acid Metabolite) [periplasm]. beta-glucuronidase reaction product export Gemfibrozil M3 (Benzoic Acid Metabolite), periplasmatic, no gene assigned.
- Gemfibrozil M3 (Benzoic Acid Metabolite) [extracellular space] <=> Gemfibrozil M3 (Benzoic Acid Metabolite) [periplasm]. Gemfibrozil M3 (Benzoic Acid Metabolite) diffusion extracellular to periplasm, no gene assigned.
- M2 Glucuronide [extracellular space] <=> M2 Glucuronide [periplasm]. M2 Glucuronide diffusion extracellular to periplasm, no gene assigned.
- M2 Glucuronide [periplasm] + H+ [periplasm] => M2 Glucuronide [cytosol] + H+ [cytosol]. Glucuronate transport in via proton symport M2 Glucuronide, periplasmatic, no gene assigned.
- Gemfibrozil M2 (Benzyl Alcohol Metabolite) [cytosol] => Gemfibrozil M2 (Benzyl Alcohol Metabolite) [periplasm]. beta-glucuronidase reaction product export Gemfibrozil M2 (Benzyl Alcohol Metabolite), periplasmatic, no gene assigned.
- Gemfibrozil M2 (Benzyl Alcohol Metabolite) [extracellular space] <=> Gemfibrozil M2 (Benzyl Alcohol Metabolite) [periplasm]. Gemfibrozil M2 (Benzyl Alcohol Metabolite) diffusion extracellular to periplasm, no gene assigned.
- M1 Glucuronide [extracellular space] <=> M1 Glucuronide [periplasm]. M1 Glucuronide diffusion extracellular to periplasm, no gene assigned.
- M1 Glucuronide [periplasm] + H+ [periplasm] => M1 Glucuronide [cytosol] + H+ [cytosol]. Glucuronate transport in via proton symport M1 Glucuronide, periplasmatic, no gene assigned.
- Gemfibrozil M1 (4-Ring Hydroxylated Metabolite) [cytosol] => Gemfibrozil M1 (4-Ring Hydroxylated Metabolite) [periplasm]. beta-glucuronidase reaction product export Gemfibrozil M1 (4-Ring Hydroxylated Metabolite), periplasmatic, no gene assigned.
- Gemfibrozil M1 (4-Ring Hydroxylated Metabolite) [extracellular space] <=> Gemfibrozil M1 (4-Ring Hydroxylated Metabolite) [periplasm]. Gemfibrozil M1 (4-Ring Hydroxylated Metabolite) diffusion extracellular to periplasm, no gene assigned.
- Gemfibrozil [cytosol] => Gemfibrozil [periplasm]. beta-glucuronidase reaction product export Gemfibrozil, periplasmatic, no gene assigned.
- Gemfibrozil [extracellular space] <=> Gemfibrozil [periplasm]. Gemfibrozil diffusion extracellular to periplasm, no gene assigned.
- Guanosine [extracellular space] <=> Guanosine [periplasm]. Guanosine diffusion extracellular to periplasm, no gene assigned.
- Guanosine [periplasm] + H+ [periplasm] <=> Guanosine [cytosol] + H+ [cytosol]. Guanosine Transport in via Proton Symport Reversible, periplasmatic, no gene assigned.
- glucuronide-thiomethyl-acetaminophen conjugate [extracellular space] <=> glucuronide-thiomethyl-acetaminophen conjugate [periplasm]. glucuronide-thiomethyl-acetaminophen conjugate diffusion extracellular to periplasm, no gene assigned.
- glucuronide-thiomethyl-acetaminophen conjugate [periplasm] + H+ [periplasm] => glucuronide-thiomethyl-acetaminophen conjugate [cytosol] + H+ [cytosol]. Glucuronate transport in via proton symport glucuronide-thiomethyl-acetaminophen conjugate, periplasmatic, no gene assigned.
- H2O [extracellular space] <=> H2O [periplasm]. Water diffusion extracellular to periplasm, no gene assigned.
- H2O [periplasm] <=> H2O [cytosol]. H2O Transport via Diffusion, periplasmatic, no gene assigned.
- Hydrogen [cytosol] <=> Hydrogen [periplasm]. hydrogen transport, periplasmatic, no gene assigned.
- Hydrogen [extracellular space] <=> Hydrogen [periplasm]. Hydrogen diffusion extracellular to periplasm, no gene assigned.
- Hexadecanoate (n-C16:0) [extracellular space] <=> Hexadecanoate (n-C16:0) [periplasm]. Hexadecanoate (n-C16:0) diffusion extracellular to periplasm, no gene assigned.
- H+ [periplasm] + Hexadecanoate (n-C16:0) [periplasm] => H+ [cytosol] + Hexadecanoate (n-C16:0) [cytosol]. Hexadecanoate transport via proton symport, periplasmatic, no gene assigned.
- hexanesulfonate [extracellular space] <=> hexanesulfonate [periplasm]. hexanesulfonate diffusion extracellular to periplasm, no gene assigned.
- ATP [cytosol] + H2O [cytosol] + hexanesulfonate [periplasm] => ADP [cytosol] + H+ [cytosol] + hexanesulfonate [cytosol] + phosphate [cytosol]. hexanesulfonate transport via ABC system, periplasmatic, no gene assigned.
- ATP [cytosol] + H2O [cytosol] + Hg2+ [cytosol] => ADP [cytosol] + H+ [cytosol] + Hg2+ [periplasm] + phosphate [cytosol]. Mercury (Hg+2) ABC transporter, periplasmatic, no gene assigned.
- Hg2+ [extracellular space] <=> Hg2+ [periplasm]. Hg2+ diffusion extracellular to periplasm, no gene assigned.
- L-histidine [extracellular space] <=> L-histidine [periplasm]. L-histidine diffusion extracellular to periplasm, no gene assigned.
- L-histidine [cytosol] <=> L-histidine [periplasm]. Transport of L-Histidine by Y+ Transporter, periplasmatic, no gene assigned.
- ATP [cytosol] + H2O [cytosol] + L-histidine [periplasm] => ADP [cytosol] + H+ [cytosol] + L-histidine [cytosol] + phosphate [cytosol]. L-histidine transport via ABC system, periplasmatic (EC 3.6.3.21), no gene assigned.
- H+ [periplasm] + L-histidine [periplasm] => H+ [cytosol] + L-histidine [cytosol]. L histidine transport in via proton symport, periplasmatic, no gene assigned.
- Hesperetin 3,7-Diglucuronide [extracellular space] <=> Hesperetin 3,7-Diglucuronide [periplasm]. Hesperetin 3,7-Diglucuronide diffusion extracellular to periplasm, no gene assigned.
- H+ [periplasm] + Hesperetin 3,7-Diglucuronide [periplasm] => H+ [cytosol] + Hesperetin 3,7-Diglucuronide [cytosol]. Glucuronate transport in via proton symport Hesperetin 3 7-Diglucuronide, periplasmatic, no gene assigned.
- Hesperetin 3-O-Glucuronide 7-Sulfate [extracellular space] <=> Hesperetin 3-O-Glucuronide 7-Sulfate [periplasm]. Hesperetin 3-O-Glucuronide 7-Sulfate diffusion extracellular to periplasm, no gene assigned.
- H+ [periplasm] + Hesperetin 3-O-Glucuronide 7-Sulfate [periplasm] => H+ [cytosol] + Hesperetin 3-O-Glucuronide 7-Sulfate [cytosol]. Glucuronate transport in via proton symport Hesperetin 3-O-Glucuronide 7-Sulfate, periplasmatic, no gene assigned.
- Hesperetin 3-O-Glucuronide (Aglycone Of Hesperidin) [extracellular space] <=> Hesperetin 3-O-Glucuronide (Aglycone Of Hesperidin) [periplasm]. Hesperetin 3-O-Glucuronide (Aglycone Of Hesperidin) diffusion extracellular to periplasm, no gene assigned.
- H+ [periplasm] + Hesperetin 3-O-Glucuronide (Aglycone Of Hesperidin) [periplasm] => H+ [cytosol] + Hesperetin 3-O-Glucuronide (Aglycone Of Hesperidin) [cytosol]. Glucuronate transport in via proton symport Hesperetin 3-O-Glucuronide (Aglycone Of Hesperidin), periplasmatic, no gene assigned.
- Hesperetin 3-O-Glucuronide (Aglycone Of Hesperidin) [cytosol] => Hesperetin 3-O-Glucuronide (Aglycone Of Hesperidin) [periplasm]. beta-glucuronidase reaction product export Hesperetin 3-O-Glucuronide (Aglycone Of Hesperidin), periplasmatic, no gene assigned.
- Hesperetin 3-O-Sulfate [cytosol] => Hesperetin 3-O-Sulfate [periplasm]. beta-glucuronidase reaction product export Hesperetin 3-O-Sulfate, periplasmatic, no gene assigned.
- Hesperetin 3-O-Sulfate [extracellular space] <=> Hesperetin 3-O-Sulfate [periplasm]. Hesperetin 3-O-Sulfate diffusion extracellular to periplasm, no gene assigned.
- Hesperetin 7-O-Glucuronide 3-Sulfate [extracellular space] <=> Hesperetin 7-O-Glucuronide 3-Sulfate [periplasm]. Hesperetin 7-O-Glucuronide 3-Sulfate diffusion extracellular to periplasm, no gene assigned.
- H+ [periplasm] + Hesperetin 7-O-Glucuronide 3-Sulfate [periplasm] => H+ [cytosol] + Hesperetin 7-O-Glucuronide 3-Sulfate [cytosol]. Glucuronate transport in via proton symport Hesperetin 7-O-Glucuronide 3-Sulfate, periplasmatic, no gene assigned.
- Hesperetin 7-O-Glucuronide (Aglycone Of Hesperidin) [extracellular space] <=> Hesperetin 7-O-Glucuronide (Aglycone Of Hesperidin) [periplasm]. Hesperetin 7-O-Glucuronide (Aglycone Of Hesperidin) diffusion extracellular to periplasm, no gene assigned.
- H+ [periplasm] + Hesperetin 7-O-Glucuronide (Aglycone Of Hesperidin) [periplasm] => H+ [cytosol] + Hesperetin 7-O-Glucuronide (Aglycone Of Hesperidin) [cytosol]. Glucuronate transport in via proton symport Hesperetin 7-O-Glucuronide (Aglycone Of Hesperidin), periplasmatic, no gene assigned.
- Hesperetin 7-O-Glucuronide (Aglycone Of Hesperidin) [cytosol] => Hesperetin 7-O-Glucuronide (Aglycone Of Hesperidin) [periplasm]. beta-glucuronidase reaction product export Hesperetin 7-O-Glucuronide (Aglycone Of Hesperidin), periplasmatic, no gene assigned.
- Hesperetin 7-O-Sulfate [cytosol] => Hesperetin 7-O-Sulfate [periplasm]. beta-glucuronidase reaction product export Hesperetin 7-O-Sulfate, periplasmatic, no gene assigned.
- Hesperetin 7-O-Sulfate [extracellular space] <=> Hesperetin 7-O-Sulfate [periplasm]. Hesperetin 7-O-Sulfate diffusion extracellular to periplasm, no gene assigned.
- Hesperetin [cytosol] => Hesperetin [periplasm]. beta-glucuronidase reaction product export Hesperetin, periplasmatic, no gene assigned.
- Hesperetin [extracellular space] <=> Hesperetin [periplasm]. Hesperetin diffusion extracellular to periplasm, no gene assigned.
- Hypoxanthine [extracellular space] <=> Hypoxanthine [periplasm]. Hypoxanthine diffusion extracellular to periplasm, no gene assigned.
- Hypoxanthine [periplasm] => Hypoxanthine [cytosol]. Hypoxanthine transport irreversible, periplasmatic, no gene assigned.
- H+ [extracellular space] <=> H+ [periplasm]. proton diffusion extracellular to periplasm, no gene assigned.
- ibuprofen acyl glucuronide [extracellular space] <=> ibuprofen acyl glucuronide [periplasm]. ibuprofen acyl glucuronide diffusion extracellular to periplasm, no gene assigned.
- H+ [periplasm] + ibuprofen acyl glucuronide [periplasm] => H+ [cytosol] + ibuprofen acyl glucuronide [cytosol]. Glucuronate transport in via proton symport ibuprofen acyl glucuronide, periplasmatic, no gene assigned.
- ibuprofen-S [cytosol] => ibuprofen-S [periplasm]. beta-glucuronidase reaction product export ibuprofen-S, periplasmatic, no gene assigned.
- ibuprofen-S [extracellular space] <=> ibuprofen-S [periplasm]. ibuprofen-S diffusion extracellular to periplasm, no gene assigned.
- L-Idonate [extracellular space] <=> L-Idonate [periplasm]. L-Idonate diffusion extracellular to periplasm, no gene assigned.
- H+ [periplasm] + L-Idonate [periplasm] <=> H+ [cytosol] + L-Idonate [cytosol]. L-idonate transport via proton symport, reversible, periplasmatic (EC 3.6.3), no gene assigned.
- L-isoleucine [extracellular space] <=> L-isoleucine [periplasm]. L-isoleucine diffusion extracellular to periplasm, no gene assigned.
- ATP [cytosol] + H2O [cytosol] + L-isoleucine [periplasm] => ADP [cytosol] + H+ [cytosol] + L-isoleucine [cytosol] + phosphate [cytosol]. L-isoleucine transport via ABC system, periplasmatic, no gene assigned.
- H+ [periplasm] + L-isoleucine [periplasm] <=> H+ [cytosol] + L-isoleucine [cytosol]. L-isoleucine reversible transport via proton symport, periplasmatic, no gene assigned.
- Indomethacin Glucuronide [extracellular space] <=> Indomethacin Glucuronide [periplasm]. Indomethacin Glucuronide diffusion extracellular to periplasm, no gene assigned.
- H+ [periplasm] + Indomethacin Glucuronide [periplasm] => H+ [cytosol] + Indomethacin Glucuronide [cytosol]. Glucuronate transport in via proton symport Indomethacin Glucuronide, periplasmatic, no gene assigned.
- Indomethacin [cytosol] => Indomethacin [periplasm]. beta-glucuronidase reaction product export Indomethacin, periplasmatic, no gene assigned.
- Indomethacin [extracellular space] <=> Indomethacin [periplasm]. Indomethacin diffusion extracellular to periplasm, no gene assigned.
- indole-3-acetate [extracellular space] <=> indole-3-acetate [periplasm]. indole-3-acetate diffusion extracellular to periplasm, no gene assigned.
- H+ [periplasm] + indole-3-acetate [periplasm] <=> H+ [cytosol] + indole-3-acetate [cytosol]. Indole-3-acetate transport in via proton symport reversible, periplasmatic, no gene assigned.
- Indole [extracellular space] <=> Indole [periplasm]. Indole diffusion extracellular to periplasm, no gene assigned.
- H+ [periplasm] + Indole [periplasm] <=> H+ [cytosol] + Indole [cytosol]. Indole transport via proton symport, reversible, periplasmatic, no gene assigned.
- Inosine [extracellular space] <=> Inosine [periplasm]. Inosine diffusion extracellular to periplasm, no gene assigned.
- H+ [periplasm] + Inosine [periplasm] <=> H+ [cytosol] + Inosine [cytosol]. Inosine Transport in via Proton Symport, Reversible, periplasmatic, no gene assigned.
- Indanyl Glucuronide M1 [extracellular space] <=> Indanyl Glucuronide M1 [periplasm]. Indanyl Glucuronide M1 diffusion extracellular to periplasm, no gene assigned.
- H+ [periplasm] + Indanyl Glucuronide M1 [periplasm] => H+ [cytosol] + Indanyl Glucuronide M1 [cytosol]. Glucuronate transport in via proton symport Indanyl Glucuronide M1, periplasmatic, no gene assigned.
- Indinavir [cytosol] => Indinavir [periplasm]. beta-glucuronidase reaction product export Indinavir, periplasmatic, no gene assigned.
- Indinavir [extracellular space] <=> Indinavir [periplasm]. Indinavir diffusion extracellular to periplasm, no gene assigned.
- Isethionic acid [extracellular space] <=> Isethionic acid [periplasm]. Isethionic acid diffusion extracellular to periplasm, no gene assigned.
- ATP [cytosol] + H2O [cytosol] + Isethionic acid [periplasm] => ADP [cytosol] + H+ [cytosol] + Isethionic acid [cytosol] + phosphate [cytosol]. isethionate transport via ABC system, periplasmatic, no gene assigned.
- Isoniazid [extracellular space] <=> Isoniazid [periplasm]. Isoniazid diffusion extracellular to periplasm, no gene assigned.
- Isoniazid [periplasm] <=> Isoniazid [cytosol]. Isoniazid permease, periplasmatic, no gene assigned.
- Isosorbide 5-Mononitrate 2-Beta-D-Glucuronide [extracellular space] <=> Isosorbide 5-Mononitrate 2-Beta-D-Glucuronide [periplasm]. Isosorbide 5-Mononitrate 2-Beta-D-Glucuronide diffusion extracellular to periplasm, no gene assigned.
- H+ [periplasm] + Isosorbide 5-Mononitrate 2-Beta-D-Glucuronide [periplasm] => H+ [cytosol] + Isosorbide 5-Mononitrate 2-Beta-D-Glucuronide [cytosol]. Glucuronate transport in via proton symport Isosorbide 5-Mononitrate 2-Beta-D-Glucuronide, periplasmatic, no gene assigned.
- Isosorbide 5-Mononitrate [cytosol] => Isosorbide 5-Mononitrate [periplasm]. beta-glucuronidase reaction product export Isosorbide 5-Mononitrate, periplasmatic, no gene assigned.
- Isosorbide 5-Mononitrate [extracellular space] <=> Isosorbide 5-Mononitrate [periplasm]. Isosorbide 5-Mononitrate  diffusion extracellular to periplasm, no gene assigned.
- Ketoprofen Glucuronide [extracellular space] <=> Ketoprofen Glucuronide [periplasm]. Ketoprofen Glucuronide diffusion extracellular to periplasm, no gene assigned.
- H+ [periplasm] + Ketoprofen Glucuronide [periplasm] => H+ [cytosol] + Ketoprofen Glucuronide [cytosol]. Glucuronate transport in via proton symport Ketoprofen Glucuronide, periplasmatic, no gene assigned.
- Ketoprofen (2-(3-Benzoylphenyl)Propionic Acid) [cytosol] => Ketoprofen (2-(3-Benzoylphenyl)Propionic Acid) [periplasm]. beta-glucuronidase reaction product export Ketoprofen (2-(3-Benzoylphenyl)Propionic Acid), periplasmatic, no gene assigned.
- Ketoprofen (2-(3-Benzoylphenyl)Propionic Acid) [extracellular space] <=> Ketoprofen (2-(3-Benzoylphenyl)Propionic Acid) [periplasm]. Ketoprofen (2-(3-Benzoylphenyl)Propionic Acid) diffusion extracellular to periplasm, no gene assigned.
- potassium [extracellular space] <=> potassium [periplasm]. potassium diffusion extracellular to periplasm, no gene assigned.
- potassium [periplasm] <=> potassium [cytosol]. potassium transport via uniport reversible (facilitated diffusion), periplasmatic, no gene assigned.
- H+ [periplasm] + potassium [cytosol] => H+ [cytosol] + potassium [periplasm]. potassium proton antiporter irreversible, periplasmatic, no gene assigned.
- Lactulose [extracellular space] <=> Lactulose [periplasm]. Lactulose diffusion extracellular to periplasm, no gene assigned.
- H+ [periplasm] + Lactulose [periplasm] <=> H+ [cytosol] + Lactulose [cytosol]. Lactulose transport via proton symport, periplasmatic, no gene assigned.
- D-lactate [extracellular space] <=> D-lactate [periplasm]. D-lactate diffusion extracellular to periplasm, no gene assigned.
- H+ [periplasm] + D-lactate [periplasm] <=> H+ [cytosol] + D-lactate [cytosol]. D-Lactate Transport via Proton Symport, periplasmatic, no gene assigned.
- L-lactate [extracellular space] <=> L-lactate [periplasm]. L-lactate diffusion extracellular to periplasm, no gene assigned.
- H+ [periplasm] + L-lactate [periplasm] <=> H+ [cytosol] + L-lactate [cytosol]. L-Lactate Reversible Transport via Proton Symport, periplasmatic, no gene assigned.
- Lactose [extracellular space] <=> Lactose [periplasm]. Lactose diffusion extracellular to periplasm, no gene assigned.
- ATP [cytosol] + H2O [cytosol] + Lactose [periplasm] => ADP [cytosol] + H+ [cytosol] + Lactose [cytosol] + phosphate [cytosol]. lactose transport via ABC system (import), periplasmatic, no gene assigned.
- H+ [periplasm] + Lactose [periplasm] <=> H+ [cytosol] + Lactose [cytosol]. Lactose transport via proton symport, periplasmatic, no gene assigned.
- L-cysteate(1-) [extracellular space] <=> L-cysteate(1-) [periplasm]. L-cysteate(1-) diffusion extracellular to periplasm, no gene assigned.
- L-cysteate(1-) [periplasm] + ATP [cytosol] + H2O [cytosol] => L-cysteate(1-) [cytosol] + ADP [cytosol] + H+ [cytosol] + phosphate [cytosol]. L-cysteate transport via ABC system, periplasmatic, no gene assigned.
- L-leucine [extracellular space] <=> L-leucine [periplasm]. L-leucine diffusion extracellular to periplasm, no gene assigned.
- ATP [cytosol] + H2O [cytosol] + L-leucine [periplasm] => ADP [cytosol] + H+ [cytosol] + L-leucine [cytosol] + phosphate [cytosol]. L-leucine transport via ABC system, periplasmatic, no gene assigned.
- H+ [periplasm] + L-leucine [periplasm] <=> H+ [cytosol] + L-leucine [cytosol]. L-leucine reversible transport via proton symport, periplasmatic, no gene assigned.
- Losartan-E3174/ losartan-M6 [cytosol] => Losartan-E3174/ losartan-M6 [periplasm]. beta-glucuronidase reaction product export Losartan-E3174/ losartan-M6, periplasmatic, no gene assigned.
- Losartan-E3174/ losartan-M6 [extracellular space] <=> Losartan-E3174/ losartan-M6 [periplasm]. Losartan-E3174/ losartan-M6 diffusion extracellular to periplasm, no gene assigned.
- Losartan-N1-glucuronide [extracellular space] <=> Losartan-N1-glucuronide [periplasm]. Losartan-N1-glucuronide diffusion extracellular to periplasm, no gene assigned.
- H+ [periplasm] + Losartan-N1-glucuronide [periplasm] => H+ [cytosol] + Losartan-N1-glucuronide [cytosol]. Glucuronate transport in via proton symport Losartan-N1-glucuronide, periplasmatic, no gene assigned.
- Losartan-M4 (glucuronide derivative) [extracellular space] <=> Losartan-M4 (glucuronide derivative) [periplasm]. Losartan-M4 (glucuronide derivative) diffusion extracellular to periplasm, no gene assigned.
- H+ [periplasm] + Losartan-M4 (glucuronide derivative) [periplasm] => H+ [cytosol] + Losartan-M4 (glucuronide derivative) [cytosol]. Glucuronate transport in via proton symport Losartan-M4 (glucuronide derivative), periplasmatic, no gene assigned.
- Losartan-N2-glucuronide / Losartan-M7 [extracellular space] <=> Losartan-N2-glucuronide / Losartan-M7 [periplasm]. Losartan-N2-glucuronide / Losartan-M7 diffusion extracellular to periplasm, no gene assigned.
- H+ [periplasm] + Losartan-N2-glucuronide / Losartan-M7 [periplasm] => H+ [cytosol] + Losartan-N2-glucuronide / Losartan-M7 [cytosol]. Glucuronate transport in via proton symport Losartan-N2-glucuronide / Losartan-M7, periplasmatic, no gene assigned.
- Losartan [cytosol] => Losartan [periplasm]. beta-glucuronidase reaction product export Losartan, periplasmatic, no gene assigned.
- Losartan [extracellular space] <=> Losartan [periplasm]. Losartan diffusion extracellular to periplasm, no gene assigned.
- Glycodeoxycholic Acid [extracellular space] <=> Glycodeoxycholic Acid [periplasm]. Glycodeoxycholic Acid diffusion extracellular to periplasm, no gene assigned.
- Maltohexaose [extracellular space] <=> Maltohexaose [periplasm]. Maltohexaose diffusion extracellular to periplasm, no gene assigned.
- ATP [cytosol] + H2O [cytosol] + Maltohexaose [periplasm] => ADP [cytosol] + H+ [cytosol] + Maltohexaose [cytosol] + phosphate [cytosol]. maltohexaose transport via ABC system, periplasmatic, no gene assigned.
- maltotriose [extracellular space] <=> maltotriose [periplasm]. maltotriose diffusion extracellular to periplasm, no gene assigned.
- ATP [cytosol] + H2O [cytosol] + maltotriose [periplasm] => ADP [cytosol] + H+ [cytosol] + maltotriose [cytosol] + phosphate [cytosol]. Maltotriose transport via ABC system, periplasmatic (EC 3.6.3), no gene assigned.
- Maltose [extracellular space] <=> Maltose [periplasm]. Maltose diffusion extracellular to periplasm, no gene assigned.
- ATP [cytosol] + H2O [cytosol] + Maltose [periplasm] => ADP [cytosol] + H+ [cytosol] + Maltose [cytosol] + phosphate [cytosol]. maltose transport via ABC system, periplasmatic (EC 3.6.3.19), no gene assigned.
- Maltose [periplasm] + Phosphoenolpyruvate [cytosol] => Maltose 6-phosphate [cytosol] + Pyruvate [cytosol]. maltose transport via PEP:Pyr PTS, periplasmatic, no gene assigned.
- L-malate [extracellular space] <=> L-malate [periplasm]. (S)-malate(2-) diffusion extracellular to periplasm, no gene assigned.
- 2 H+ [periplasm] + L-malate [periplasm] => 2 H+ [cytosol] + L-malate [cytosol]. Malate transport via proton symport (2 H), periplasmatic, no gene assigned.
- H+ [periplasm] + L-malate [periplasm] <=> H+ [cytosol] + L-malate [cytosol]. L-malate reversible transport via proton symport, periplasmatic, no gene assigned.
- D-Mannose 6-phosphate [extracellular space] <=> D-Mannose 6-phosphate [periplasm]. D-Mannose 6-phosphate diffusion extracellular to periplasm, no gene assigned.
- D-Mannose 6-phosphate [periplasm] + 2 phosphate [cytosol] => D-Mannose 6-phosphate [cytosol] + 2 phosphate [periplasm]. Mannose-6-phosphate transport via phosphate antiport, periplasmatic, no gene assigned.
- mannotriose (beta-1,4) [extracellular space] <=> mannotriose (beta-1,4) [periplasm]. mannotriose (beta-1,4) diffusion extracellular to periplasm, no gene assigned.
- ATP [cytosol] + H2O [cytosol] + mannotriose (beta-1,4) [periplasm] => ADP [cytosol] + H+ [cytosol] + mannotriose (beta-1,4) [cytosol] + phosphate [cytosol]. mannotriose transport via ABC transporter, periplasmatic, no gene assigned.
- D-Mannose [extracellular space] <=> D-Mannose [periplasm]. D-Mannose diffusion extracellular to periplasm, no gene assigned.
- ATP [cytosol] + H2O [cytosol] + D-Mannose [periplasm] => ADP [cytosol] + H+ [cytosol] + D-Mannose [cytosol] + phosphate [cytosol]. mannose transport via ABC transporter, periplasmatic, no gene assigned.
- D-Mannose [periplasm] + Phosphoenolpyruvate [cytosol] => D-Mannose 6-phosphate [cytosol] + Pyruvate [cytosol]. D-mannose transport via PEP:Pyr PTS, periplasmatic, no gene assigned.
- Midazolam-Glucuronide [extracellular space] <=> Midazolam-Glucuronide [periplasm]. Midazolam-Glucuronide diffusion extracellular to periplasm, no gene assigned.
- H+ [periplasm] + Midazolam-Glucuronide [periplasm] => H+ [cytosol] + Midazolam-Glucuronide [cytosol]. Glucuronate transport in via proton symport Midazolam-glucuronide, periplasmatic, no gene assigned.
- Midazolam Glucuronide [extracellular space] <=> Midazolam Glucuronide [periplasm]. Midazolam Glucuronide diffusion extracellular to periplasm, no gene assigned.
- H+ [periplasm] + Midazolam Glucuronide [periplasm] => H+ [cytosol] + Midazolam Glucuronide [cytosol]. Glucuronate transport in via proton symport Midazolam Glucuronide, periplasmatic, no gene assigned.
- Midazolam [cytosol] => Midazolam [periplasm]. beta-glucuronidase reaction product export Midazolam, periplasmatic, no gene assigned.
- Midazolam [extracellular space] <=> Midazolam [periplasm]. Midazolam diffusion extracellular to periplasm, no gene assigned.
- Melibiose [extracellular space] <=> Melibiose [periplasm]. Melibiose diffusion extracellular to periplasm, no gene assigned.
- H+ [periplasm] + Melibiose [periplasm] <=> H+ [cytosol] + Melibiose [cytosol]. Melibiose transport in via symport, reversible, periplasmatic, no gene assigned.
- methanol [extracellular space] <=> methanol [periplasm]. methanol diffusion extracellular to periplasm, no gene assigned.
- methanol [periplasm] <=> methanol [cytosol]. Methanol Diffusion, periplasmatic, no gene assigned.
- L-methionyl-L-alanine [extracellular space] <=> L-methionyl-L-alanine [periplasm]. L-methionyl-L-alanine diffusion extracellular to periplasm, no gene assigned.
- ATP [cytosol] + H2O [cytosol] + L-methionyl-L-alanine [periplasm] => ADP [cytosol] + H+ [cytosol] + L-methionyl-L-alanine [cytosol] + phosphate [cytosol]. L-methionyl-L-alanine transport via ABC system, periplasmatic, no gene assigned.
- L-methionine-R-sulfoxide [extracellular space] <=> L-methionine-R-sulfoxide [periplasm]. L-methionine-R-sulfoxide diffusion extracellular to periplasm, no gene assigned.
- ATP [cytosol] + H2O [cytosol] + L-methionine-R-sulfoxide [periplasm] => ADP [cytosol] + H+ [cytosol] + L-methionine-R-sulfoxide [cytosol] + phosphate [cytosol]. L-methionine R-oxide transport via ABC system, periplasmatic, no gene assigned.
- L-Methionine Sulfoxide [extracellular space] <=> L-Methionine Sulfoxide [periplasm]. L-Methionine Sulfoxide diffusion extracellular to periplasm, no gene assigned.
- ATP [cytosol] + H2O [cytosol] + L-Methionine Sulfoxide [periplasm] => ADP [cytosol] + H+ [cytosol] + L-Methionine Sulfoxide [cytosol] + phosphate [cytosol]. L-methionine S-oxide transport via ABC system, periplasmatic, no gene assigned.
- D-Methionine [extracellular space] <=> D-Methionine [periplasm]. D-Methionine diffusion extracellular to periplasm, no gene assigned.
- ATP [cytosol] + H2O [cytosol] + D-Methionine [periplasm] => ADP [cytosol] + H+ [cytosol] + D-Methionine [cytosol] + phosphate [cytosol]. D-methionine transport via ABC system, periplasmatic, no gene assigned.
- L-methionine [extracellular space] <=> L-methionine [periplasm]. L-methionine diffusion extracellular to periplasm, no gene assigned.
- magnesium [extracellular space] <=> magnesium [periplasm]. magnesium diffusion extracellular to periplasm, no gene assigned.
- ATP [cytosol] + H2O [cytosol] + magnesium [periplasm] => ADP [cytosol] + H+ [cytosol] + magnesium [cytosol] + phosphate [cytosol]. magnesium transport via ABC system, periplasmatic, no gene assigned.
- magnesium [cytosol] <=> magnesium [periplasm]. magnesium transport in/out via permease (no H+), periplasmatic, no gene assigned.
- Misonidazole Glucuronide [extracellular space] <=> Misonidazole Glucuronide [periplasm]. Misonidazole Glucuronide diffusion extracellular to periplasm, no gene assigned.
- H+ [periplasm] + Misonidazole Glucuronide [periplasm] => H+ [cytosol] + Misonidazole Glucuronide [cytosol]. Glucuronate transport in via proton symport Misonidazole Glucuronide, periplasmatic, no gene assigned.
- Misonidazole [cytosol] => Misonidazole [periplasm]. beta-glucuronidase reaction product export Misonidazole, periplasmatic, no gene assigned.
- Misonidazole [extracellular space] <=> Misonidazole [periplasm]. Misonidazole diffusion extracellular to periplasm, no gene assigned.
- Menaquinone 8 [cytosol] <=> Menaquinone 8 [periplasm]. Menaquinone Secretion/ Uptake (Menaquinone 8), periplasmatic, no gene assigned.
- Menaquinone 8 [extracellular space] <=> Menaquinone 8 [periplasm]. Menaquinone 8 diffusion extracellular to periplasm, no gene assigned.
- Mn2+ [extracellular space] <=> Mn2+ [periplasm]. Mn2+ diffusion extracellular to periplasm, no gene assigned.
- H+ [periplasm] + Mn2+ [periplasm] => H+ [cytosol] + Mn2+ [cytosol]. manganese transport in via proton symport, periplasmatic, no gene assigned.
- D-Mannitol [extracellular space] <=> D-Mannitol [periplasm]. D-Mannitol diffusion extracellular to periplasm, no gene assigned.
- D-Mannitol [periplasm] + Phosphoenolpyruvate [cytosol] => D-Mannitol 1-phosphate [cytosol] + Pyruvate [cytosol]. mannitol transport via PEP:Pyr PTS, periplasmatic, no gene assigned.